# Chloroalkane and chloroalkene degradation - Rhizobium etli bv. mimosae IE4771
KEGG pathway rei00625
Organism: Rhizobium etli bv. mimosae IE4771 (Prokaryotes > Bacteria > Alphaproteobacteria > Rhizobium)
Projected from a reference pathway through KEGG orthologs, so not all of it need apply to this organism.
Class: Metabolism > Xenobiotics biodegradation and metabolism

Reactions
  Formaldehyde => Formate. Formaldehyde + NAD+ + H2O <=> Formate + NADH + H+ (R00604, EC 1.2.1.46). Catalysed by glutathione-independent formaldehyde dehydrogenase: fdhA (IE4771_PE00570).
  Chloroacetaldehyde => Chloroacetic acid. Chloroacetaldehyde + NAD+ + H2O <=> Chloroacetic acid + NADH + H+ (R05286, EC 1.2.1.3). Catalysed by aldehyde dehydrogenase (NAD+): IE4771_PD00350, IE4771_PD00611.
  Chloroacetic acid => Glycolate. Chloroacetic acid + H2O <=> Glycolate + Hydrochloric acid (R05287, EC 3.8.1.2, 3.8.1.3). Catalysed by 2-haloacid dehalogenase: IE4771_PD00354, IE4771_PA00077, IE4771_PD00597, IE4771_PD00601, IE4771_CH01043; haloacetate dehalogenase: IE4771_PD00270.
  trans-3-Chloro-2-propene-1-ol => trans-3-Chloroallyl aldehyde. trans-3-Chloro-2-propene-1-ol + NAD+ <=> trans-3-Chloroallyl aldehyde + NADH + H+ (R05233, EC 1.1.1.1). Catalysed by alcohol dehydrogenase: adhA (IE4771_CH02086), IE4771_CH01262; S-(hydroxymethyl)glutathione dehydrogenase / alcohol dehydrogenase: adhI-2 (IE4771_PD00412), adhI-1 (IE4771_CH02367).
  trans-3-Chloroallyl aldehyde => trans-3-Chloroacrylic acid. trans-3-Chloroallyl aldehyde + H2O <=> trans-3-Chloroacrylic acid + 2 H+ (R05237, EC 1.2.1.3). Catalysed by aldehyde dehydrogenase (NAD+): IE4771_PD00350, IE4771_PD00611.
  cis-3-Chloro-2-propene-1-ol => cis-3-Chloroallyl aldehyde. cis-3-Chloro-2-propene-1-ol + NAD+ <=> cis-3-Chloroallyl aldehyde + NADH + H+ (R05234, EC 1.1.1.1). Catalysed by alcohol dehydrogenase: adhA, IE4771_CH01262; S-(hydroxymethyl)glutathione dehydrogenase / alcohol dehydrogenase: adhI-2, adhI-1.
  cis-3-Chloroallyl aldehyde => cis-3-Chloroacrylic acid. cis-3-Chloroallyl aldehyde + H2O <=> cis-3-Chloroacrylic acid + 2 H+ (R05238, EC 1.2.1.3). Catalysed by aldehyde dehydrogenase (NAD+): IE4771_PD00350, IE4771_PD00611.
  Acetylene => Ethylene. Acetylene + Reduced ferredoxin + 2 H+ + ATP + H2O <=> Ethylene + Oxidized ferredoxin + ADP + Orthophosphate (R05496, EC 1.18.6.1). Catalysed by nitrogenase molybdenum-iron protein alpha chain: nifD (IE4771_PB00216); nitrogenase iron protein NifH: nifH-2 (IE4771_PB00215), nifH-1 (IE4771_PB00113); nitrogenase molybdenum-iron protein beta chain: nifK (IE4771_PB00217).
